A KEGG organism pathway
Organism: Methanococcus maripaludis C6 (Prokaryotes > Archaea > Methanobacteriota > Methanococcus)
Genes are placed on KEGG's reference pathway by orthology. The organism may not use every step.

## Reaction sequence 1
1. L-Aspartate => 4-Phospho-L-aspartate. ATP + L-Aspartate <=> ADP + 4-Phospho-L-aspartate (R00480, EC 2.7.2.4). Catalysed by aspartate kinase: MmarC6_1642.
2. 4-Phospho-L-aspartate => L-Aspartate 4-semialdehyde. L-Aspartate 4-semialdehyde + Orthophosphate + NADP+ <=> 4-Phospho-L-aspartate + NADPH + H+ (R02291, EC 1.2.1.11). Catalysed by aspartate-semialdehyde dehydrogenase: MmarC6_1282.
3. L-Aspartate 4-semialdehyde <=> L-Homoserine. L-Homoserine + NAD+ <=> L-Aspartate 4-semialdehyde + NADH + H+ (R01773, EC 1.1.1.3). Catalysed by homoserine dehydrogenase: MmarC6_0969. Alternatively: L-Homoserine + NADP+ <=> L-Aspartate 4-semialdehyde + NADPH + H+ (R01775, EC 1.1.1.3). Catalysed by homoserine dehydrogenase: MmarC6_0969.
4. L-Homoserine => O-Phospho-L-homoserine. ATP + L-Homoserine <=> ADP + O-Phospho-L-homoserine (R01771, EC 2.7.1.39). Catalysed by homoserine kinase: MmarC6_0658.
5. O-Phospho-L-homoserine => L-Threonine. O-Phospho-L-homoserine + H2O <=> L-Threonine + Orthophosphate (R01466, EC 4.2.3.1). Catalysed by threonine synthase: MmarC6_0817.

## Reaction sequence 2 (genes listed for only part of it)
1. 3-Phospho-D-glycerate <=> 3-Phosphonooxypyruvate. 3-Phospho-D-glycerate + NAD+ <=> 3-Phosphonooxypyruvate + NADH + H+ (R01513, EC 1.1.1.95). Catalysed by D-3-phosphoglycerate dehydrogenase / 2-oxoglutarate reductase: MmarC6_1082.
2. 3-Phosphonooxypyruvate <=> O-Phospho-L-serine. Reaction R04173. No gene is listed for this step.
3. O-Phospho-L-serine => L-Serine. O-Phospho-L-serine + H2O <=> L-Serine + Orthophosphate (R00582, EC 3.1.3.3). Catalysed by phosphoserine phosphatase: MmarC6_0351.

## Further reactions
- Dihydrolipoylprotein => Lipoylprotein. Dihydrolipoylprotein + NAD+ <=> Lipoylprotein + NADH + H+ (R03815, EC 1.8.1.4). Catalysed by dihydrolipoyl dehydrogenase: MmarC6_1341.
- L-Serine => L-Tryptophan. L-Serine + Indoleglycerol phosphate <=> L-Tryptophan + D-Glyceraldehyde 3-phosphate + H2O (R02722, EC 4.2.1.20). Catalysed by tryptophan synthase alpha chain: MmarC6_1657; tryptophan synthase beta chain: MmarC6_1656.
- D-Glycerate <=> Hydroxypyruvate. D-Glycerate + NAD+ <=> Hydroxypyruvate + NADH + H+ (R01388, EC 1.1.1.29). Catalysed by glycerate dehydrogenase: MmarC6_1785.
- 2-Phospho-D-glycerate <=> 3-Phospho-D-glycerate (R01518, EC 5.4.2.12). Catalysed by 2,3-bisphosphoglycerate-independent phosphoglycerate mutase: MmarC6_0294, MmarC6_0840, MmarC6_1234.

This pathway is Glycine, serine and threonine metabolism - Methanococcus maripaludis C6.
KEGG pathway mmx00260
Class: Metabolism > Amino acid metabolism

## Modules complete in this genome
- Threonine biosynthesis, aspartate => homoserine => threonine (M00018)
